Lactobacillus ruminis DSM 20403 = NBRC 102161 (Tjmoutinho/Lactobacillus): Starch and sucrose metabolism
Organism: Ligilactobacillus ruminis DSM 20403 = NBRC 102161
9 reactions and 7 genes.
The model file names no subsystems; reactions are grouped by the subsystem or pathway that their identifiers have in BiGG, VMH, KEGG or MetaCyc, so a group may be only a fragment of its pathway.

reaction | equation | compartment | EC | gene rule | PMID
ATP:alpha-D-glucose-1-phosphate adenylyltransferase | ATP + Glucose-1-phosphate ⇌ PPi + ADPglucose | cytosol | 2.7.7.27 | 1423798_._3_._peg_._482 and 1423798_._3_._peg_._483 | -
alpha,alpha-Trehalose:orthophosphate beta-D-glucosyltransferase | Phosphate + TRHL ⇌ D-Glucose + beta-D-Glucose 1-phosphate | cytosol | 2.4.1.64 | 1423798_._3_._peg_._1484 | -
Maltose:phosphate 1-beta-D-glucosyltransferase | Phosphate + Maltose ⇌ D-Glucose + beta-D-Glucose 1-phosphate | cytosol | 2.4.1.8 | 1423798_._3_._peg_._1484 | -
Maltodextrin glucosidase (maltotriose) | H2O + Amylotriose ⇌ D-Glucose + Maltose | cytosol | 2.4.1.8, 3.2.1.20 | 1423798_._3_._peg_._318 | -
maltose glucohydrolase | H2O + Maltose → 2 D-Glucose | cytosol | 3.2.1.20 | 1423798_._3_._peg_._318 | -
beta-D-Glucose 1-phosphate 1,6-phosphomutase | beta-D-Glucose 1-phosphate ⇌ beta-D-Glucose 6-phosphate | cytosol | 5.4.2.6 | 1423798_._3_._peg_._1483 or 1423798_._3_._peg_._1483 | -
cellobiose glucohydrolase | H2O + CELB → 2 beta-D-Glucose | cytosol | 3.2.1.21 | 1423798_._3_._peg_._934 | -
3-phospho-D-glyceroyl-phosphate:alpha-D-glucose-1-phosphate 6-phosphotransferase | H+ + Glucose-1-phosphate + 1,3-Bisphospho-D-glycerate ⇌ 3-Phosphoglycerate + alpha-D-glucose-1,6-biphosphate | cytosol | 2.7.1.106 | 1423798_._3_._peg_._657 | -
cellobiose glucohydrolase | H2O + CELB → 2 D-Glucose | cytosol | 3.2.1.21, 3.2.1.74 | 1423798_._3_._peg_._934 | -